69713.4 (emmamglass/ProbioticsAndWomensHealth): Starch and sucrose metabolism
Organism: Treponema socranskii subsp. buccale
8 reactions and 12 genes.
The model file names no subsystems; reactions are grouped by the subsystem or pathway that their identifiers have in BiGG, VMH, KEGG or MetaCyc, so a group may be only a fragment of its pathway.
Identifiers like bhl:Bache_1965 are KEGG genes, often of other species, which seem to stand in for this genome's matching genes.

1. Ctp:Alpha-D-Glucose-1-Phosphate Cytidylyltransferase (rxn00702_c), EC 2.7.7.33
   CTP + Glucose-1-phosphate <-> CDP-glucose + PPi  (cytosol)
   Genes: bhl:Bache_1965

2. beta-D-Glucose 1-phosphate 1,6-phosphomutase (rxn01967_c), EC 5.4.2.6
   beta-D-Glucose 1-phosphate <-> beta-D-Glucose 6-phosphate  (cytosol)
   Genes: tbe:Trebr_0426 or cbei:LF65_01915

3. Adenosine Diphosphate Glucose Pyrophosphorylase (rxn19776_c), EC 2.7.7.27
   ATP + Glucose-1-phosphate -> ADPglucose + PPi  (cytosol)
   Genes: tsu:Tresu_1404

4. D-Glucoside glucohydrolase (rxn06403_c), EC 3.2.1.21
   D-Glucoside + H2O <-> D-Glucose + ROH  (cytosol)
   Genes: noa:BKM31_32915 or now:GBF35_11770

5. Alpha,Alpha-Trehalase (Vacuolar) (rxn30442_c), EC 3.2.1.28
   TRHL + H2O <-> 2 D-Glucose  (cytosol)
   Genes: fpt:BZ13_636

6. Cellobiose Glucohydrolase (rxn33580_c), EC 3.2.1.21
   CELB + H2O <-> 2 beta-D-Glucose  (cytosol)
   Genes: noa:BKM31_32915 or now:GBF35_11770

7. 1,4-alpha-D-Glucan:orthophosphate alpha-D-glucosyltransferase (rxn31426_c), EC 2.4.1.1
   Amylose + Glucose-1-phosphate <-> Phosphate + Starch  (cytosol)
   Genes: tsu:Tresu_0421 or tsu:Tresu_1339 or tbe:Trebr_0565

8. Hexokinase (rxn38344_c), EC 2.7.1.1, 2.7.1.4
   FRUCTOSE + ATP <-> ADP + H+ + 6-O-phosphonato-beta-D-fructofuranose  (cytosol)
   Genes: tsu:Tresu_1557 or mma:MM_3131

Genes: bhl:Bache_1965, tbe:Trebr_0426, cbei:LF65_01915, tsu:Tresu_1404, noa:BKM31_32915, now:GBF35_11770, tsu:Tresu_0421, tsu:Tresu_1339, tbe:Trebr_0565, tsu:Tresu_1557, mma:MM_3131, fpt:BZ13_636